Path2Models BMID000000141639: One carbon pool by folate
Organism: Sphaerochaeta globosa (strain ATCC BAA-1886 / DSM 22777 / Buddy)
15 reactions and 9 genes.
The model assigns no subsystems; reactions are grouped by the KEGG pathway of their KEGG reaction, so a group may be only a fragment of its pathway. Arrows are two-way because the pipeline did not curate directions.

- H(+) + (6R)-5,10-methylenetetrahydrofolate + dUMP + NADPH ⇌ dTMP + NADP(+) + (6S)-5,6,7,8-tetrahydrofolate in the intracellular. 5,10-methylenetetrahydrofolate,NADPH:dUMP C-methyltransferase (EC 2.1.1.148), encoded by SpiBuddy_0773.
- (6R)-5,10-methylenetetrahydrofolate + NADP(+) ⇌ (6R)-5,10-methenyltetrahydrofolate + NADPH in the intracellular. 5,10-methylenetetrahydrofolate:NADP+ oxidoreductase (EC 1.5.1.5), encoded by SpiBuddy_1418.
- H2O + (6R)-5,10-methenyltetrahydrofolate ⇌ H(+) + 10-formyltetrahydrofolate(2-) in the intracellular. 5,10-Methenyltetrahydrofolate 5-hydrolase (decyclizing) (EC 3.5.4.9, 6.3.4.3), encoded by SpiBuddy_1418.
- 10-formyltetrahydrofolate(2-) + 5-amino-1-(5-phospho-D-ribosyl)imidazole-4-carboxamide(2-) ⇌ 5-formamido-1-(5-phospho-D-ribosyl)imidazole-4-carboxamide(2-) + (6S)-5,6,7,8-tetrahydrofolate in the intracellular. 10-Formyltetrahydrofolate:5'-phosphoribosyl-5-amino-4-imidazolecarboxamide formyltransferase (EC 2.1.2.3), encoded by SpiBuddy_2151.
- (6R)-5,10-methylenetetrahydrofolate + H2O + glycine ⇌ L-serine + (6S)-5,6,7,8-tetrahydrofolate in the intracellular. 5,10-Methylenetetrahydrofolate:glycine hydroxymethyltransferase (EC 2.1.2.1), encoded by SpiBuddy_2095 or SpiBuddy_2016.
- NH4(+) + dihydrolipoylprotein + (6R)-5,10-methylenetetrahydrofolate ⇌ (6S)-5,6,7,8-tetrahydrofolate + S(8)-aminomethyldihydrolipoylprotein in the intracellular. S-aminomethyldihydrolipoylprotein:(6S)-tetrahydrofolate aminomethyltransferase (ammonia-forming) (EC 2.1.2.10), encoded by SpiBuddy_2016 or SpiBuddy_2095.
- L-methionine zwitterion + (6S)-5,6,7,8-tetrahydrofolate ⇌ homocysteine zwitterion + 5-methyltetrahydrofolate(2-) in the intracellular. 5-Methyltetrahydrofolate:L-homocysteine S-methyltransferase (EC 2.1.1.13, 2.1.1.14), encoded by SpiBuddy_0034.
- H2O + 10-formyltetrahydrofolate(2-) ⇌ H(+) + formate + (6S)-5,6,7,8-tetrahydrofolate in the intracellular. 10-Formyltetrahydrofolate amidohydrolase (EC 3.5.1.10), encoded by SpiBuddy_1100.
- ATP + formate + (6S)-5,6,7,8-tetrahydrofolate ⇌ 10-formyltetrahydrofolate(2-) + ADP + phosphate in the intracellular. Formate:tetrahydrofolate ligase (ADP-forming) (EC 3.5.4.9, 6.3.4.3), encoded by SpiBuddy_2151.
- (6S)-5,6,7,8-tetrahydrofolate + N-formylmethionyl-tRNA(fMet) ⇌ 10-formyltetrahydrofolate(2-) + Met-tRNA(Met) in the intracellular. 10-Formyltetrahydrofolate:L-methionyl-tRNA N-formyltransferase (EC 2.1.2.9), encoded by SpiBuddy_2285.
- H(+) + N(2)-formyl-N(1)-(5-phospho-D-ribosyl)glycinamide(2-) + (6S)-5,6,7,8-tetrahydrofolate ⇌ 10-formyltetrahydrofolate(2-) + N(1)-(5-phospho-D-ribosyl)glycinamide(1-) in the intracellular. 10-Formyltetrahydrofolate:5'-phosphoribosylglycinamide formyltransferase (EC 2.1.2.2), encoded by SpiBuddy_2151.
- D-alanine zwitterion + (6R)-5,10-methylenetetrahydrofolate + H2O ⇌ 2-methylserine zwitterion + (6S)-5,6,7,8-tetrahydrofolate in the intracellular. 5,10-Methylenetetrahydrofolate:D-alanine 2-hydroxymethyltransferase (EC 2.1.2.7), encoded by SpiBuddy_2016 or SpiBuddy_2095.
- H(+) + ATP + 5-Formyltetrahydrofolate ⇌ H(+) + (6R)-5,10-methenyltetrahydrofolate + ADP + phosphate in the intracellular. 5-Formyltetrahydrofolate cyclo-ligase (ADP-forming) (EC 6.3.3.2), encoded by SpiBuddy_2143.
- H2O + (6R)-5,10-methenyltetrahydrofolate ⇌ H(+) + 5-Formyltetrahydrofolate in the intracellular. S-Aminomethyldihydrolipoylprotein:(6S)-tetrahydrofolate aminomethyltransferase (ammonia-forming) (EC 2.1.2.10), encoded by SpiBuddy_2016.
- (6R)-5,10-methylenetetrahydrofolate + NAD(+) ⇌ NADH(2-) + (6R)-5,10-methenyltetrahydrofolate in the intracellular. 5,10-methylenetetrahydrofolate:NAD+ oxidoreductase (EC 1.5.1.15, 1.5.1.5), encoded by SpiBuddy_1418.

Genes: SpiBuddy_2151, SpiBuddy_0773, SpiBuddy_2095, SpiBuddy_2016, SpiBuddy_0034, SpiBuddy_1100, SpiBuddy_1418, SpiBuddy_2143, SpiBuddy_2285